One subsystem of 1395125.3 (emmamglass/ProbioticsAndWomensHealth), a genome-scale metabolic model of Segatella salivae F0493: 12 reactions and 10 genes.
The model file names no subsystems; reactions are grouped by the subsystem or pathway that their identifiers have in BiGG, VMH, KEGG or MetaCyc, so a group may be only a fragment of its pathway.
The model names genes by KEGG entries, such as poc:NCTC13071_01737. These are probably homologs, not this organism's own genes.

- 4--cytidine5-diphospho-2-C-methyl-D-erythritol + ATP ⇌ 2-phospho-4--cytidine5-diphospho-2-C-methyl-D-erythritol + ADP + H+ in the cytosol. Cdp-Me Kinase (EC 2.7.1.148), encoded by poc:NCTC13071_01737.
- 2-C-methyl-D-erythritol2-4-cyclodiphosphate + CMP → 2-phospho-4--cytidine5-diphospho-2-C-methyl-D-erythritol in the cytosol. 2-C-methyl-D-erythritol 2,4-cyclodiphosphate synthase (EC 4.6.1.12), encoded by poc:NCTC13071_00925.
- 2-C-methyl-D-erythritol4-phosphate + NADP ⇌ NADPH + H+ + 1-deoxy-D-xylulose5-phosphate in the cytosol. 1-Deoxy-D-xylulose-5-phosphate isomeroreductase (EC 1.1.1.267), encoded by poc:NCTC13071_00799.
- 2 H+ + 2-C-methyl-D-erythritol2-4-cyclodiphosphate + 2 Reducedferredoxin ⇌ 1-Hydroxy-2-methyl-2-butenyl 4-diphosphate + H2O + 2 Oxidizedferredoxin in the cytosol. (E)-4-hydroxy-3-methylbut-2-en-1-yl-diphosphate:oxidized ferredoxin (EC 1.17.7.1), encoded by poc:NCTC13071_00570.
- NADH + H+ + 1-Hydroxy-2-methyl-2-butenyl 4-diphosphate → H2O + NAD + DMAPP in the cytosol. (E)-4-hydroxy-3-methylbut-2-en-1-yl diphosphate reductase (EC 1.17.1.2), encoded by piv:NCTC13079_00754 or poc:NCTC13071_01681.
- DMAPP + Isopentenyldiphosphate → PPi + H+ + Geranyldiphosphate in the cytosol. (2E,6E)-farnesyl diphosphate synthetase (EC 2.5.1.1), encoded by poc:NCTC13071_02218.
- Geranyldiphosphate + Isopentenyldiphosphate → Farnesyldiphosphate + PPi + H+ in the cytosol. (2E,6E)-farnesyl diphosphate synthase (EC 2.5.1.10), encoded by poc:NCTC13071_02218.
- Isopentenyldiphosphate + Farnesyldiphosphate → Geranylgeranyl diphosphate + PPi + H+ in the cytosol. Trans,Trans-Farnesyl-Diphosphate:Isopentenyl-Diphosphate Farnesyltranstransferase (EC 2.5.1.29), encoded by poc:NCTC13071_02218.
- 5 Isopentenyldiphosphate + Farnesyldiphosphate → 5 PPi + 5 H+ + Farnesylfarnesylgeraniol in the cytosol. (2E,6E)-Farnesyl-Diphosphate:Isopentenyl-Diphosphate Farnesyltranstransferase (Adding 5 Isopentenyl Units) (EC 2.5.1.90), encoded by poc:NCTC13071_00515.
- Isopentenyldiphosphate ⇌ DMAPP in the cytosol. Isopentenylpyrophosphate Isomerase (EC 5.3.3.2), encoded by tmai:FVE67_04800.
- NADPH + H+ + 1-Hydroxy-2-methyl-2-butenyl 4-diphosphate → H2O + NADP + Isopentenyldiphosphate in the cytosol. (E)-4-hydroxy-3-methylbut-2-en-1-yl diphosphate reductase (EC 1.17.1.2), encoded by piv:NCTC13079_00754 or poc:NCTC13071_01681.
- 7 Isopentenyldiphosphate + trans,trans,cis-Geranylgeranyl diphosphate → Bactoprenyl diphosphate + 7 PPi + 7 H+ in the cytosol. Di-Trans,Poly-Cis-Decaprenyl-Diphosphate:Isopentenyl-Diphosphate (EC 2.5.1.31), encoded by poc:NCTC13071_00882.

Genes: poc:NCTC13071_00882, poc:NCTC13071_01737, poc:NCTC13071_00925, poc:NCTC13071_02218, tmai:FVE67_04800, poc:NCTC13071_00799, poc:NCTC13071_00570, poc:NCTC13071_00515, piv:NCTC13079_00754, poc:NCTC13071_01681

Subsystem: Terpenoid backbone biosynthesis